AGORA2 Escherichia coli DEC4E: Vitamin B6 metabolism
Organism: Escherichia coli DEC4E
15 reactions and 22 genes.

- D-Erythrose 4-phosphate + H2O + NAD+ <=> 4-Phospho-D-erythronate + 2 H+ + NADH in the cytosol. Erythrose 4-phosphate dehydrogenase (EC 1.2.1.72), encoded by (BC73_RS15345 or BC73_RS13630) or (WP_000218480.1 or BC73_RS07545).
- 4-Phospho-D-erythronate + NAD+ <=> H+ + NADH + 2-Oxo-3-hydroxy-4-phosphobutanoate in the cytosol. Erythronate 4-phosphate (4per) dehydrogenase (EC 1.1.1.290), encoded by 868153.3.3243_3.peg.
- L-glutamate + 2-Oxo-3-hydroxy-4-phosphobutanoate <=> 2-Oxoglutarate + O-Phospho-4-hydroxy-L-threonine in the cytosol. O-Phospho-4-hydroxy-L-threonine:2-oxoglutarate aminotransferase (EC 2.6.1.52), encoded by 868153.3.1099.peg.
- H2O + O-Phospho-4-hydroxy-L-threonine => 4-Hydroxy-L-threonine + phosphate in the cytosol. 4-Hydroxy-L-threonine synthase (EC 4.2.3.1), encoded by WP_000781063.1 or BC73_RS00695.
- NAD+ + O-Phospho-4-hydroxy-L-threonine <=> 2-Amino-3-oxo-4-phosphonooxybutyrate + H+ + NADH in the cytosol. NAD-dependent threonine 4-phosphate dehydrogenase (EC 1.1.1.262), encoded by 868153.3.5410_6.peg.
- 2-Amino-3-oxo-4-phosphonooxybutyrate + H+ => 3-Amino-2-oxopropyl phosphate + CO2 in the cytosol. 4-hydroxythreonine-4-phosphate dehydrogenase (EC 1.1.1.262), encoded by BC73_RS00450 or WP_000241259.1.
- 3-Amino-2-oxopropyl phosphate + 1-deoxy-D-xylulose 5-phosphate => 2 H2O + H+ + Pyridoxine 5-phosphate + phosphate in the cytosol. pyridoxine 5-phosphate synthase (EC 2.6.99.2), encoded by 868153.3.3487.peg.
- O2 + Pyridoxine 5-phosphate => Hydrogen peroxide + Pyridoxal 5-phosphate in the cytosol. Pyridoxine 5-Phosphate Oxidase (EC 1.4.3.5), encoded by 868153.3.2297.peg.
- H2O + Pyridoxal 5-phosphate => phosphate + Pyridoxal in the cytosol. Pyridoxal 5-Phosphate Phosphatase (EC 3.1.3.74), encoded by 868153.3.903_16.peg.
- ATP + Pyridoxal => ADP + H+ + Pyridoxal 5-phosphate in the cytosol. Pyridoxal Kinase (EC 2.7.1.35), encoded by 868153.3.2295_11.peg or 868153.3.3339_11.peg.
- NAD+ + Pyridoxine 5-phosphate => H+ + NADH + Pyridoxal 5-phosphate in the cytosol. pyridoxine 5-phosphate oxidase (anaerboic (EC 1.4.3.5), no gene assigned.
- NAD+ + O-Phospho-4-hydroxy-L-threonine <=> 3-Amino-2-oxopropyl phosphate + CO2 + NADH in the cytosol. 4-(phosphonooxy)threonine:NAD oxidoreductase, encoded by WP_000241259.1 or BC73_RS00450.
- ATP + Pyridoxamine => ADP + H+ + Pyridoxamine 5-phosphate in the cytosol. Pyridoxamine Kinase (EC 2.7.1.35), encoded by (WP_001302086.1 or BC73_RS14325 or BC73_RS09800) or (BC73_RS00700 or WP_000241671.1).
- H2O + O2 + Pyridoxamine 5-phosphate => Hydrogen peroxide + Ammonium + Pyridoxal 5-phosphate in the cytosol. Pyridoxamine 5-Phosphate Oxidase (EC 1.4.3.5), encoded by BC73_RS14315.
- ATP + Pyridoxine => ADP + H+ + Pyridoxine 5-phosphate in the cytosol. Pyridoxine Kinase (EC 2.7.1.35), encoded by (BC73_RS09800 or BC73_RS14325 or WP_001302086.1) or (BC73_RS00700 or WP_000241671.1).